Results_151006_Anaerobic_0.25_iMM904_NADcorrected_1127_FTHFLm_Rintala_Anaerobic (tlawrence3/Tasmanian-Devil): Phospholipid Biosynthesis
Organism: Saccharomyces cerevisiae S288C
14 reactions and 15 genes.
The model file names no subsystems; reactions are grouped by the subsystem or pathway that their identifiers have in BiGG, VMH, KEGG or MetaCyc, so a group may be only a fragment of its pathway.

1. Glycerol 3 phosphate acyltransferase  glycerol 3 phosphate   yeast specific
   0.02 Decanoyl CoA n C100CoA + 0.06 Dodecanoyl CoA n C120CoA + Glycerol 3 phosphate + 0.17 Hexadecenoyl CoA n C161CoA + 0.09 Octadecynoyl CoA n C182CoA + 0.24 Octadecenoyl CoA n C181CoA + 0.27 Palmitoyl CoA n C160CoA + 0.05 Stearoyl CoA n C180CoA + 0.1 Tetradecanoyl CoA n C140CoA → 0.01 1 Acyl sn glycerol 3 phosphate + Coenzyme_A  (cytosol)
   Genes: GPT2 [YKR067W] or SCT1 [YBL011W]

2. 1 Acyl glycerol 3 phosphate acyltransferase  yeast specific
   0.01 1 Acyl sn glycerol 3 phosphate + 0.02 Decanoyl CoA n C100CoA + 0.06 Dodecanoyl CoA n C120CoA + 0.17 Hexadecenoyl CoA n C161CoA + 0.09 Octadecynoyl CoA n C182CoA + 0.24 Octadecenoyl CoA n C181CoA + 0.27 Palmitoyl CoA n C160CoA + 0.05 Stearoyl CoA n C180CoA + 0.1 Tetradecanoyl CoA n C140CoA → Coenzyme_A + 0.01 Phosphatidate yeast specific  (cytosol)
   Genes: SLC1 [YDL052C]

3. Diacylglycerol pyrophosphate phosphatase  yeast specific
   H2O + 0.01 Phosphatidate yeast specific → 0.01 1 2 Diacylglycerol yeast specific + Phosphate  (cytosol)
   Genes: LPP1 [YDR503C] or DPP1 [YDR284C]

4. Diacylglycerol cholinephosphotransferase  yeast specific
   0.01 1 2 Diacylglycerol yeast specific + CDPcholine → CMP + H + 0.01 Phosphatidylcholine yeast specific  (cytosol)
   Genes: CPT1 [YNL130C] or EPT1 [YHR123W]

5. CDP Diacylglycerol synthetase  yeast specific
   CTP + H + 0.01 Phosphatidate yeast specific ⇌ 0.01 CDPdiacylglycerol yeast specific + Diphosphate  (cytosol)
   Genes: CDS1 [YBR029C]

6. Phosphatidylinositol synthase  yeast specific
   0.01 CDPdiacylglycerol yeast specific + myo_Inositol → CMP + H + 0.01 phosphatidyl 1D myo inositol yeast specific  (cytosol)
   Genes: PIS1 [YPR113W]

7. Phosphatidylserine synthase  yeast specific
   0.01 CDPdiacylglycerol yeast specific + L_Serine ⇌ CMP + H + 0.01 phosphatidylserine yeast specific  (cytosol)
   Genes: CHO1 [YER026C]

8. Glycerol 3 phosphate acyltransferase  glycerone phosphate   yeast specific
   0.02 Decanoyl CoA n C100CoA + 0.06 Dodecanoyl CoA n C120CoA + Dihydroxyacetone_phosphate + 0.17 Hexadecenoyl CoA n C161CoA + 0.09 Octadecynoyl CoA n C182CoA + 0.24 Octadecenoyl CoA n C181CoA + 0.27 Palmitoyl CoA n C160CoA + 0.05 Stearoyl CoA n C180CoA + 0.1 Tetradecanoyl CoA n C140CoA → 0.01 1 Acyl glycerone 3 phosphate yeast specific + Coenzyme_A  (cytosol)
   Genes: GPT2 [YKR067W] or SCT1 [YBL011W]

9. Acyldihydroxyacetonephosphate reductase  yeast specific
   0.01 1 Acyl glycerone 3 phosphate yeast specific + H + Nicotinamide adenine dinucleotide phosphate reduced → 0.01 1 Acyl sn glycerol 3 phosphate + NADP+  (cytosol)
   Genes: AYR1 [YIL124W]

10. Lyso phosphatidylcholine acyltransferase acyltransferase  yeast specific
   0.01 1 Acyl sn glycerol 3 phosphocholine yeast specific + 0.02 Decanoyl CoA n C100CoA + 0.06 Dodecanoyl CoA n C120CoA + 0.17 Hexadecenoyl CoA n C161CoA + 0.09 Octadecynoyl CoA n C182CoA + 0.24 Octadecenoyl CoA n C181CoA + 0.27 Palmitoyl CoA n C160CoA + 0.05 Stearoyl CoA n C180CoA + 0.1 Tetradecanoyl CoA n C140CoA → Coenzyme_A + 0.01 Phosphatidylcholine yeast specific  (cytosol)
   Genes: TAZ1 [YPR140W]

11. Phosphatidylethanolamine N methyltransferase  yeast specific
   S Adenosyl L methionine + 0.01 phosphatidylethanolamine yeast specific → S Adenosyl L homocysteine + H + 0.01 Phosphatidyl N methylethanolamine yeast specific  (cytosol)
   Genes: CHO2 [YGR157W]

12. Methylene fatty acyl phospholipid synthase  yeast specific
   S Adenosyl L methionine + 0.01 Phosphatidyl N methylethanolamine yeast specific → S Adenosyl L homocysteine + H + 0.01 Phosphatidyl N dimethylethanolamine  (cytosol)
   Genes: OPI3 [YJR073C]

13. Phosphatidyl N methylethanolamine N methyltransferase  yeast specific
   S Adenosyl L methionine + 0.01 Phosphatidyl N dimethylethanolamine → S Adenosyl L homocysteine + H + 0.01 Phosphatidylcholine yeast specific  (cytosol)
   Genes: OPI3 [YJR073C]

14. Phosphatidylserine decarboxylase  yeast specific  mitochondrial
   H + 0.01 phosphatidylserine yeast specific → CO2 + 0.01 phosphatidylethanolamine yeast specific  (mitochondrion)
   Genes: PSD1 [YNL169C]